Butanoate metabolism - Bacillus velezensis UCMB5113
KEGG pathway bamn00650
Organism: Bacillus velezensis UCMB5113 (Prokaryotes > Bacteria > Bacilli > Bacillus)
Genes are placed on KEGG's reference pathway by orthology. The organism may not use every step.
Class: Metabolism > Carbohydrate metabolism

Ketone body biosynthesis, acetyl-CoA => acetoacetate/3-hydroxybutyrate/acetone (module M00088, partly present):
Step 1: Acetyl-CoA <=> Acetoacetyl-CoA. 2 Acetyl-CoA <=> CoA + Acetoacetyl-CoA (R00238, EC 2.3.1.9). Catalysed by acetyl-CoA C-acetyltransferase: yhfS (BASU_0992), mmgA (BASU_2170).
Step 2: Acetoacetyl-CoA + Acetyl-CoA => (S)-3-Hydroxy-3-methylglutaryl-CoA. Reaction R01978. No gene is listed for this step.
Step 3: (S)-3-Hydroxy-3-methylglutaryl-CoA => Acetoacetate + Acetyl-CoA. (S)-3-Hydroxy-3-methylglutaryl-CoA <=> Acetyl-CoA + Acetoacetate (R01360, EC 4.1.3.4). Catalysed by hydroxymethylglutaryl-CoA lyase: yngG (BASU_1790).
Step 4: Acetoacetate <=> (R)-3-Hydroxybutanoate. (R)-3-Hydroxybutanoate + NAD+ <=> Acetoacetate + NADH + H+ (R01361, EC 1.1.1.30). Catalysed by 3-hydroxybutyrate dehydrogenase: yxjF (BASU_1775), yxjF1 (BASU_3686).
Step 5: From the product of step 3: Acetoacetate => Acetone. Acetoacetate <=> Acetone + CO2 (R01366, EC 4.1.1.4). Catalysed by acetoacetate decarboxylase: adc (BASU_2921).

GABA (gamma-Aminobutyrate) shunt (module M00027, partly present):
Step 1: L-Glutamate => 4-Aminobutanoate. Reaction R00261. No gene is listed for this step.
Step 2: 4-Aminobutanoate <=> Succinate semialdehyde. 4-Aminobutanoate + 2-Oxoglutarate <=> Succinate semialdehyde + L-Glutamate (R01648, EC 2.6.1.19). Catalysed by 4-aminobutyrate aminotransferase / (S)-3-amino-2-methylpropionate transaminase / 5-aminovalerate transaminase: gabT (BASU_0373).
Step 3: Succinate semialdehyde => Succinate. Succinate semialdehyde + NAD+ + H2O <=> Succinate + NADH + H+ (R00713, EC 1.2.1.16). Catalysed by succinate-semialdehyde dehydrogenase / glutarate-semialdehyde dehydrogenase: gabD (BASU_0374). Alternatively: Succinate semialdehyde + NADP+ + H2O <=> Succinate + NADPH + H+ (R00714, EC 1.2.1.16, 1.2.1.79). Catalysed by succinate-semialdehyde dehydrogenase / glutarate-semialdehyde dehydrogenase: gabD.

Further reactions:
* Acetoacetate <=> Acetoacetyl-CoA. Succinyl-CoA + Acetoacetate <=> Succinate + Acetoacetyl-CoA (R00410, EC 2.8.3.5). Catalysed by 3-oxoacid CoA-transferase subunit A: atoA (BASU_1777); 3-oxoacid CoA-transferase subunit B: atoB (BASU_1776).
* Acetoacetyl-CoA <=> Acetoacetate. Acetoacetyl-CoA + Acetate <=> Acetoacetate + Acetyl-CoA (R01359, EC 2.8.3.8). Catalysed by acetate CoA/acetoacetate CoA-transferase alpha subunit: yodS (BASU_1905); acetate CoA/acetoacetate CoA-transferase beta subunit: yodR (BASU_1904).
* Succinate <=> Fumarate. Quinone + Succinate <=> Hydroquinone + Fumarate (R02164, EC 1.3.5.1). Catalysed by succinate dehydrogenase flavoprotein subunit: sdhA (BASU_2494); succinate dehydrogenase iron-sulfur subunit: sdhB (BASU_2493); succinate dehydrogenase cytochrome b subunit: sdhC (BASU_2495).
* (R)-Malate <=> Pyruvate. (R)-Malate + NAD+ <=> Pyruvate + CO2 + NADH + H+ (R00215, EC 1.1.1.83). Catalysed by tartrate dehydrogenase/decarboxylase / D-malate dehydrogenase: ycsA (BASU_0560).
* Pyruvate => (S)-2-Acetolactate. (S)-2-Acetolactate + CO2 <=> 2 Pyruvate (R00226, EC 2.2.1.6). Catalysed by acetolactate synthase I/II/III large subunit: ilvB (BASU_2482), alsS (BASU_3236); acetolactate synthase I/III small subunit: ilvH (BASU_2481).
* (S)-2-Acetolactate => (R)-Acetoin. (S)-2-Acetolactate <=> (R)-Acetoin + CO2 (R02948, EC 4.1.1.5). Catalysed by acetolactate decarboxylase: alsD (BASU_3235).
* (R)-Acetoin <=> (R,R)-Butane-2,3-diol. (R,R)-Butane-2,3-diol + NAD+ <=> (R)-Acetoin + NADH + H+ (R02946, EC 1.1.1.4). Catalysed by (R,R)-butanediol dehydrogenase / meso-butanediol dehydrogenase / diacetyl reductase: gutB1 (BASU_0171), bdhA (BASU_0613).
* Diacetyl => (R)-Acetoin. (R)-Acetoin + NAD+ <=> Diacetyl + NADH + H+ (R02855, EC 1.1.1.303). Catalysed by (R,R)-butanediol dehydrogenase / meso-butanediol dehydrogenase / diacetyl reductase: gutB1, bdhA.
* Butanoyl-CoA <=> Butanoylphosphate. Butanoyl-CoA + Orthophosphate <=> CoA + Butanoylphosphate (R01174, EC 2.3.1.19). Catalysed by phosphate butyryltransferase: ptb (BASU_2162).
* Butanoyl-CoA <=> Butanoic acid. Butanoyl-CoA + Acetate <=> Butanoic acid + Acetyl-CoA (R01179, EC 2.8.3.8). Catalysed by acetate CoA/acetoacetate CoA-transferase alpha subunit: yodS; acetate CoA/acetoacetate CoA-transferase beta subunit: yodR.
* Butanoic acid <=> Butanoylphosphate. ATP + Butanoic acid <=> ADP + Butanoylphosphate (R01688, EC 2.7.2.7). Catalysed by butyrate kinase: buk (BASU_2160).
* Crotonoyl-CoA <=> (S)-3-Hydroxybutanoyl-CoA. (S)-3-Hydroxybutanoyl-CoA <=> Crotonoyl-CoA + H2O (R03026, EC 4.2.1.150). Catalysed by short-chain-enoyl-CoA hydratase: yngF (BASU_1789).
* (S)-3-Hydroxybutanoyl-CoA <=> Acetoacetyl-CoA. (S)-3-Hydroxybutanoyl-CoA + NAD+ <=> Acetoacetyl-CoA + NADH + H+ (R01975, EC 1.1.1.35). Catalysed by 3-hydroxyacyl-CoA dehydrogenase: fadN (BASU_2913).
* (S)-3-Hydroxybutanoyl-CoA <=> Acetoacetyl-CoA. (S)-3-Hydroxybutanoyl-CoA + NADP+ <=> Acetoacetyl-CoA + NADPH + H+ (R01976, EC 1.1.1.157). Catalysed by 3-hydroxybutyryl-CoA dehydrogenase: mmgB (BASU_2169).
* meso-2,3-Butanediol <=> (S)-Acetoin. meso-2,3-Butanediol + NAD+ <=> (S)-Acetoin + NADH + H+ (R10504, EC 1.1.1.-). Catalysed by (R,R)-butanediol dehydrogenase / meso-butanediol dehydrogenase / diacetyl reductase: gutB1, bdhA.
